Biosynthesis of cofactors - Thiohalocapsa sp. PB-PSB1 (part 2 of 2)
KEGG pathway thip01240
Organism: Thiohalocapsa sp. PB-PSB1 (Prokaryotes > Bacteria > other Gammaproteobacteria > Thiohalocapsa)
Projected from a reference pathway through KEGG orthologs, so not all of it need apply to this organism.

Cobalamin biosynthesis, anaerobic, uroporphyrinogen III => sirohydrochlorin => cobyrinate a,c-diamide (module M00924, partly present):
Step 11: Cobalt-precorrin 7 => Cobalt-precorrin 8. Cobalt-precorrin 7 + S-Adenosyl-L-methionine <=> Cobalt-precorrin 8 + S-Adenosyl-L-homocysteine (R07775, EC 2.1.1.289). Catalysed by precorrin-6B C5,15-methyltransferase / cobalt-precorrin-6B C5,C15-methyltransferase: cbiE.
Step 12: Cobalt-precorrin 8 <=> Cobyrinate (R05814, EC 5.4.99.60). Catalysed by precorrin-8X/cobalt-precorrin-8 methylmutase: N838_20085.
Step 13: Cobyrinate => Cob(II)yrinate a,c diamide. Cobyrinate + 2 L-Glutamine + 2 ATP + 2 H2O <=> Cob(II)yrinate a,c diamide + 2 L-Glutamate + 2 ADP + 2 Orthophosphate (R05815, EC 6.3.5.11). Catalysed by cobyrinic acid a,c-diamide synthase: N838_20065, N838_26980.

Menaquinone biosynthesis, chorismate (+ polyprenyl-PP) => menaquinol (module M00116, partly present):
Step 1: Chorismate <=> Isochorismate (R01717, EC 5.4.4.2). Catalysed by menaquinone-specific isochorismate synthase: N838_01175.
Step 2: Isochorismate => 2-Succinyl-5-enolpyruvyl-6-hydroxy-3-cyclohexene-1-carboxylate. Isochorismate + 2-Oxoglutarate <=> 2-Succinyl-5-enolpyruvyl-6-hydroxy-3-cyclohexene-1-carboxylate + CO2 (R08165, EC 2.2.1.9). Catalysed by 2-succinyl-5-enolpyruvyl-6-hydroxy-3-cyclohexene-1-carboxylate synthase: menD (N838_01180).
Step 3: 2-Succinyl-5-enolpyruvyl-6-hydroxy-3-cyclohexene-1-carboxylate => (1R,6R)-6-Hydroxy-2-succinylcyclohexa-2,4-diene-1-carboxylate. 2-Succinyl-5-enolpyruvyl-6-hydroxy-3-cyclohexene-1-carboxylate <=> (1R,6R)-6-Hydroxy-2-succinylcyclohexa-2,4-diene-1-carboxylate + Pyruvate (R08166, EC 4.2.99.20). Catalysed by 2-succinyl-6-hydroxy-2,4-cyclohexadiene-1-carboxylate synthase: N838_08245.
Step 4: (1R,6R)-6-Hydroxy-2-succinylcyclohexa-2,4-diene-1-carboxylate => 2-Succinylbenzoate. 2-Succinylbenzoate + H2O <=> (1R,6R)-6-Hydroxy-2-succinylcyclohexa-2,4-diene-1-carboxylate (R04031, EC 4.2.1.113). Catalysed by o-succinylbenzoate synthase: menC (N838_08250), menC (N838_10365).
Step 5: 2-Succinylbenzoate => 2-Succinylbenzoyl-CoA. ATP + 2-Succinylbenzoate + CoA <=> AMP + Diphosphate + 2-Succinylbenzoyl-CoA (R04030, EC 6.2.1.26). Catalysed by o-succinylbenzoate---CoA ligase: N838_04505.
Step 6: 2-Succinylbenzoyl-CoA => 1,4-Dihydroxy-2-naphthoyl-CoA. 2-Succinylbenzoyl-CoA <=> 1,4-Dihydroxy-2-naphthoyl-CoA + H2O (R07263, EC 4.1.3.36). Catalysed by naphthoate synthase: menB (N838_08260).
Step 7: 1,4-Dihydroxy-2-naphthoyl-CoA => 1,4-Dihydroxy-2-naphthoate. 1,4-Dihydroxy-2-naphthoyl-CoA + H2O <=> 1,4-Dihydroxy-2-naphthoate + CoA (R07262, EC 3.1.2.28). Catalysed by 1,4-dihydroxy-2-naphthoyl-CoA hydrolase: N838_08240.
Step 8: 1,4-Dihydroxy-2-naphthoate + all-trans-Polyprenyl diphosphate => Demethylmenaquinol. all-trans-Polyprenyl diphosphate + 1,4-Dihydroxy-2-naphthoate <=> Demethylmenaquinol + Diphosphate + CO2 (R10757, EC 2.5.1.74). Catalysed by 1,4-dihydroxy-2-naphthoate polyprenyltransferase: menA (N838_08255).
Step 9: Demethylmenaquinol => Menaquinol. Demethylmenaquinol + S-Adenosyl-L-methionine <=> Menaquinol + S-Adenosyl-L-homocysteine (R09736, EC 2.1.1.163). Catalysed by demethylmenaquinone methyltransferase / 2-methoxy-6-polyprenyl-1,4-benzoquinol methylase: ubiE (N838_06810).

Ubiquinone biosynthesis, prokaryotes, chorismate (+ polyprenyl-PP) => ubiquinol (module M00117, partly present):
Step 1: Chorismate <=> 4-Hydroxybenzoate. Reaction R01302. No gene is listed for this step.
Step 2: 4-Hydroxybenzoate + all-trans-Polyprenyl diphosphate => 4-Hydroxy-3-polyprenylbenzoate. all-trans-Polyprenyl diphosphate + 4-Hydroxybenzoate <=> 4-Hydroxy-3-polyprenylbenzoate + Diphosphate (R05000, EC 2.5.1.39). Catalysed by 4-hydroxybenzoate polyprenyltransferase: ubiA (N838_07600).
Step 3: 4-Hydroxy-3-polyprenylbenzoate => 2-Polyprenylphenol. 2-Polyprenylphenol + CO2 <=> 4-Hydroxy-3-polyprenylbenzoate (R04985, EC 4.1.1.98). Catalysed by 4-hydroxy-3-polyprenylbenzoate decarboxylase: ubiD (N838_19135); flavin prenyltransferase: N838_24100.
Step 4: 2-Polyprenylphenol => 2-Polyprenyl-6-hydroxyphenol. 2-Polyprenylphenol + NADPH + H+ + Oxygen <=> 2-Polyprenyl-6-hydroxyphenol + NADP+ + H2O (R08768, EC 1.14.13.240). Catalysed by 2-polyprenylphenol 6-hydroxylase: N838_04545.
Step 5: 2-Polyprenyl-6-hydroxyphenol => 2-Polyprenyl-6-methoxyphenol. 2-Polyprenyl-6-hydroxyphenol + S-Adenosyl-L-methionine <=> 2-Polyprenyl-6-methoxyphenol + S-Adenosyl-L-homocysteine (R08769, EC 2.1.1.222). Catalysed by 2-polyprenyl-6-hydroxyphenyl methylase / 3-demethylubiquinone-9 3-methyltransferase: ubiG (N838_16705), ubiG (N838_21415).
Step 6: 2-Polyprenyl-6-methoxyphenol => 2-Methoxy-6-all-trans-polyprenyl-1,4-benzoquinol. 2-Polyprenyl-6-methoxyphenol + Oxygen <=> 2-Methoxy-6-all-trans-polyprenyl-1,4-benzoquinol + H2O (R12658, EC 1.14.13.-). Catalysed by 2-octaprenyl-6-methoxyphenol hydroxylase: ubiH (N838_04540).
Step 7: 2-Methoxy-6-all-trans-polyprenyl-1,4-benzoquinol => 5-Methoxy-2-methyl-3-(all-trans-polyprenyl)benzene-1,4-diol. S-Adenosyl-L-methionine + 2-Methoxy-6-all-trans-polyprenyl-1,4-benzoquinol <=> S-Adenosyl-L-homocysteine + 5-Methoxy-2-methyl-3-(all-trans-polyprenyl)benzene-1,4-diol (R09737, EC 2.1.1.201). Catalysed by demethylmenaquinone methyltransferase / 2-methoxy-6-polyprenyl-1,4-benzoquinol methylase: ubiE.
Step 8: 5-Methoxy-2-methyl-3-(all-trans-polyprenyl)benzene-1,4-diol => 3-Demethylubiquinol. 5-Methoxy-2-methyl-3-(all-trans-polyprenyl)benzene-1,4-diol + Reduced acceptor + Oxygen <=> 3-Demethylubiquinol + Acceptor + H2O (R12067, EC 1.14.99.60). Catalysed by 3-demethoxyubiquinol 3-hydroxylase: coq7 (N838_30705).
Step 9: 3-Demethylubiquinol => Ubiquinol. S-Adenosyl-L-methionine + 3-Demethylubiquinol <=> S-Adenosyl-L-homocysteine + Ubiquinol (R12657, EC 2.1.1.64). Catalysed by 2-polyprenyl-6-hydroxyphenyl methylase / 3-demethylubiquinone-9 3-methyltransferase: ubiG.

Heme biosynthesis, bacteria, glutamyl-tRNA => coproporphyrin III => heme (module M00926, partly present):
Step 1: L-Glutamyl-tRNA(Glu) => (S)-4-Amino-5-oxopentanoate. Reaction R04109 (N838_11360), as in step 2 of module M00121.
Step 2: (S)-4-Amino-5-oxopentanoate => 5-Aminolevulinate. Reaction R02272 (N838_24285, hemL, N838_30025), as in step 3 of module M00121.
Step 3: 5-Aminolevulinate => Porphobilinogen. Reaction R00036 (hemB), as in step 4 of module M00121.
Step 4: Porphobilinogen => Hydroxymethylbilane. Reaction R00084 (hemC), as in step 5 of module M00121.
Step 5: Hydroxymethylbilane => Uroporphyrinogen III. Reaction R03165 (N838_19190), as in step 6 of module M00121.
Step 6: Uroporphyrinogen III => Coproporphyrinogen III. Reaction R03197 (hemE), as in step 7 of module M00121.
Step 7: Coproporphyrinogen III => Coproporphyrin III. Coproporphyrinogen III + 3 Oxygen <=> Coproporphyrin III + 3 Hydrogen peroxide (R04178, EC 1.3.3.15). Catalysed by protoporphyrinogen/coproporphyrinogen III oxidase: N838_29920.
Step 8: Coproporphyrin III => Fe-coproporphyrin III. Fe-coproporphyrin III + 2 H+ <=> Coproporphyrin III + Fe2+ (R11329, EC 4.99.1.9). Catalysed by protoporphyrin/coproporphyrin ferrochelatase: N838_06965.
Step 9: Fe-coproporphyrin III => Heme. Reaction R11522. No gene is listed for this step.

De novo pyrimidine biosynthesis, glutamine (+ PRPP) => UMP (module M00051, partly present):
Step 1: L-Glutamine => Carbamoyl phosphate. 2 ATP + L-Glutamine + HCO3- + H2O <=> 2 ADP + Orthophosphate + L-Glutamate + Carbamoyl phosphate (R00575, EC 6.3.5.5). Catalysed by carbamoyl-phosphate synthase large subunit: carB (N838_14605); carbamoyl-phosphate synthase small subunit: carA (N838_14600).
Step 2: Carbamoyl phosphate => N-Carbamoyl-L-aspartate. Carbamoyl phosphate + L-Aspartate <=> Orthophosphate + N-Carbamoyl-L-aspartate (R01397, EC 2.1.3.2). Catalysed by aspartate carbamoyltransferase catalytic subunit: N838_08280.
Step 3: N-Carbamoyl-L-aspartate => (S)-Dihydroorotate. (S)-Dihydroorotate + H2O <=> N-Carbamoyl-L-aspartate (R01993, EC 3.5.2.3). Catalysed by dihydroorotase: N838_06995, N838_08275.
Step 4: (S)-Dihydroorotate => Orotate. (S)-Dihydroorotate + Fumarate <=> Orotate + Succinate (R01867, EC 1.3.98.1). Catalysed by dihydroorotate dehydrogenase (fumarate): N838_16860. Alternatively: (S)-Dihydroorotate + Quinone <=> Orotate + Hydroquinone (R01868, EC 1.3.5.2). Catalysed by dihydroorotate dehydrogenase: N838_32020.
Step 5: Orotate + 5-Phospho-alpha-D-ribose 1-diphosphate => Orotidine 5'-phosphate. Orotidine 5'-phosphate + Diphosphate <=> Orotate + 5-Phospho-alpha-D-ribose 1-diphosphate (R01870, EC 2.4.2.10). Catalysed by orotate phosphoribosyltransferase: pyrE (N838_22220).
Step 6: Orotidine 5'-phosphate => UMP. Orotidine 5'-phosphate <=> UMP + CO2 (R00965, EC 4.1.1.23). Catalysed by orotidine-5'-phosphate decarboxylase: pyrF (N838_06170).

Cobalamin biosynthesis, aerobic, uroporphyrinogen III => precorrin 2 => cobyrinate a,c-diamide (module M00925, partly present):
Step 1: Uroporphyrinogen III => Precorrin 2. Reaction R03194 (cobA), as in step 6 of module M00846.
Step 2: Precorrin 2 => Precorrin 3A. S-Adenosyl-L-methionine + Precorrin 2 <=> S-Adenosyl-L-homocysteine + Precorrin 3A + H+ (R03948, EC 2.1.1.130). Catalysed by precorrin-2/cobalt-factor-2 C20-methyltransferase: cobI.
Step 3: Precorrin 3A => Precorrin 3B. Reaction R05217. No gene is listed for this step.
Step 4: Precorrin 3B => Precorrin 4. S-Adenosyl-L-methionine + Precorrin 3B <=> S-Adenosyl-L-homocysteine + Precorrin 4 (R05180, EC 2.1.1.131). Catalysed by precorrin-3B C17-methyltransferase / cobalt-factor III methyltransferase: cobJ.
Step 5: Precorrin 4 => Precorrin 5. S-Adenosyl-L-methionine + Precorrin 4 <=> S-Adenosyl-L-homocysteine + Precorrin 5 (R05181, EC 2.1.1.133). Catalysed by precorrin-4/cobalt-precorrin-4 C11-methyltransferase: cobM.
Step 6: Precorrin 5 => Precorrin 6X. Reaction R05219. No gene is listed for this step.
Step 7: Precorrin 6X => Precorrin 6Y. Reaction R05150. No gene is listed for this step.
Step 8: Precorrin 6Y => Precorrin 8X. 2 S-Adenosyl-L-methionine + Precorrin 6Y <=> 2 S-Adenosyl-L-homocysteine + Precorrin 8X + CO2 (R05149, EC 2.1.1.132). Catalysed by precorrin-6B C5,15-methyltransferase / cobalt-precorrin-6B C5,C15-methyltransferase: cbiE.
Step 9: Precorrin 8X <=> Hydrogenobyrinate (R05177, EC 5.4.99.61). Catalysed by precorrin-8X/cobalt-precorrin-8 methylmutase: N838_20085.
Step 10: Hydrogenobyrinate => Hydrogenobyrinate a,c diamide. Hydrogenobyrinate + 2 L-Glutamine + 2 ATP + 2 H2O <=> Hydrogenobyrinate a,c diamide + 2 Orthophosphate + 2 L-Glutamate + 2 ADP (R05224, EC 6.3.5.9). Catalysed by cobyrinic acid a,c-diamide synthase: N838_20065, N838_26980.
Step 11: Hydrogenobyrinate a,c diamide => Cob(II)yrinate a,c diamide. Reaction R05227. No gene is listed for this step.

Ubiquinone biosynthesis, O2-independent, prokaryotes, chorismate (+ polyprenyl-PP) => ubiquinol (module M00989, partly present):
Step 1: Chorismate <=> 4-Hydroxybenzoate. Reaction R01302. No gene is listed for this step.
Step 2: 4-Hydroxybenzoate + all-trans-Polyprenyl diphosphate => 4-Hydroxy-3-polyprenylbenzoate. Reaction R05000 (ubiA), as in step 2 of module M00117.
Step 3: 4-Hydroxy-3-polyprenylbenzoate => 2-Polyprenylphenol. Reaction R04985 (ubiD, N838_24100), as in step 3 of module M00117.
Step 4: 2-Polyprenylphenol => 2-Polyprenyl-6-hydroxyphenol. 2-Polyprenylphenol + Prephenate + Acceptor <=> 2-Polyprenyl-6-hydroxyphenol + Phenylpyruvate + CO2 + Reduced acceptor (R13439, EC 1.97.1.15). Catalysed by 2-(all-trans-polyprenyl)phenol 6-hydroxylase (prephenate) UbiU: N838_08265; 2-(all-trans-polyprenyl)phenol 6-hydroxylase (prephenate) UbiV: N838_08270.
Step 5: 2-Polyprenyl-6-hydroxyphenol => 2-Polyprenyl-6-methoxyphenol. Reaction R08769 (ubiG), as in step 5 of module M00117.
Step 6: 2-Polyprenyl-6-methoxyphenol => 2-Methoxy-6-all-trans-polyprenyl-1,4-benzoquinol. 2-Polyprenyl-6-methoxyphenol + Prephenate + Acceptor <=> 2-Methoxy-6-all-trans-polyprenyl-1,4-benzoquinol + Phenylpyruvate + CO2 + Reduced acceptor (R13440, EC 1.97.1.15). Catalysed by 2-(all-trans-polyprenyl)phenol 6-hydroxylase (prephenate) UbiU: N838_08265; 2-(all-trans-polyprenyl)phenol 6-hydroxylase (prephenate) UbiV: N838_08270.
Step 7: 2-Methoxy-6-all-trans-polyprenyl-1,4-benzoquinol => 5-Methoxy-2-methyl-3-(all-trans-polyprenyl)benzene-1,4-diol. Reaction R09737 (ubiE), as in step 7 of module M00117.
Step 8: 5-Methoxy-2-methyl-3-(all-trans-polyprenyl)benzene-1,4-diol => 3-Demethylubiquinol. 5-Methoxy-2-methyl-3-(all-trans-polyprenyl)benzene-1,4-diol + Prephenate + Acceptor <=> 3-Demethylubiquinol + Phenylpyruvate + CO2 + Reduced acceptor (R13441, EC 1.97.1.15). Catalysed by 2-(all-trans-polyprenyl)phenol 6-hydroxylase (prephenate) UbiU: N838_08265; 2-(all-trans-polyprenyl)phenol 6-hydroxylase (prephenate) UbiV: N838_08270.
Step 9: 3-Demethylubiquinol => Ubiquinol. Reaction R12657 (ubiG), as in step 9 of module M00117.

Thiamine biosynthesis, prokaryotes, AIR (+ DXP/glycine) => TMP/TPP (module M00895, partly present):
Step 1: Sulfur-carrier protein => Adenylyl-[sulfur-carrier protein]. Reaction R07459. No gene is listed for this step.
Step 2: Adenylyl-[sulfur-carrier protein] => Thiocarboxy-[sulfur-carrier protein]. Reaction R07461. No gene is listed for this step.
Step 3: New starting compound: Glycine => Iminoglycine. Glycine + Oxygen <=> Iminoglycine + Hydrogen peroxide (R07463, EC 1.4.3.19). Catalysed by glycine oxidase: thiO (N838_11520).
Step 4: 1-Deoxy-D-xylulose 5-phosphate + Iminoglycine + Thiocarboxy-[sulfur-carrier protein] => 2-[(2R,5Z)-2-Carboxy-4-methylthiazol-5(2H)-ylidene]ethyl phosphate. 1-Deoxy-D-xylulose 5-phosphate + Iminoglycine + Thiocarboxy-[sulfur-carrier protein] <=> 2-[(2R,5Z)-2-Carboxy-4-methylthiazol-5(2H)-ylidene]ethyl phosphate + Sulfur-carrier protein + 2 H2O (R10247, EC 2.8.1.10). Catalysed by thiazole synthase: N838_25995.
Step 5: 2-[(2R,5Z)-2-Carboxy-4-methylthiazol-5(2H)-ylidene]ethyl phosphate => 2-(2-Carboxy-4-methylthiazol-5-yl)ethyl phosphate. Reaction R09977. No gene is listed for this step.
Step 6: New starting compound: Aminoimidazole ribotide => 4-Amino-2-methyl-5-(phosphooxymethyl)pyrimidine. Aminoimidazole ribotide + S-Adenosyl-L-methionine <=> 4-Amino-2-methyl-5-(phosphooxymethyl)pyrimidine + 5'-Deoxyadenosine + L-Methionine + Formate + CO (R03472, EC 4.1.99.17). Catalysed by phosphomethylpyrimidine synthase: thiC (N838_01490).
Step 7: 4-Amino-2-methyl-5-(phosphooxymethyl)pyrimidine => 4-Amino-5-hydroxymethyl-2-methylpyrimidine diphosphate. ATP + 4-Amino-2-methyl-5-(phosphooxymethyl)pyrimidine <=> ADP + 4-Amino-5-hydroxymethyl-2-methylpyrimidine diphosphate (R04509, EC 2.7.4.7). Catalysed by hydroxymethylpyrimidine/phosphomethylpyrimidine kinase: thiD (N838_26575).
Step 8: 4-Amino-5-hydroxymethyl-2-methylpyrimidine diphosphate + 2-(2-Carboxy-4-methylthiazol-5-yl)ethyl phosphate => Thiamin monophosphate. 4-Amino-5-hydroxymethyl-2-methylpyrimidine diphosphate + 2-(2-Carboxy-4-methylthiazol-5-yl)ethyl phosphate <=> Thiamin monophosphate + Diphosphate + CO2 (R10712, EC 2.5.1.3). Catalysed by thiamine-phosphate pyrophosphorylase: thiE (N838_26570).
Step 9: Thiamin monophosphate => Thiamin diphosphate. ATP + Thiamin monophosphate <=> ADP + Thiamin diphosphate (R00617, EC 2.7.4.16). Catalysed by thiamine-monophosphate kinase: thiL (N838_01420).

Pyridoxal phosphate biosynthesis, erythrose-4P => pyridoxal-P (module M00124, partly present):
Step 1: D-Erythrose 4-phosphate <=> 4-Phospho-D-erythronate. Reaction R01825. No gene is listed for this step.
Step 2: 4-Phospho-D-erythronate <=> 2-Oxo-3-hydroxy-4-phosphobutanoate. Reaction R04210. No gene is listed for this step.
Step 3: 2-Oxo-3-hydroxy-4-phosphobutanoate <=> O-Phospho-4-hydroxy-L-threonine. O-Phospho-4-hydroxy-L-threonine + 2-Oxoglutarate <=> 2-Oxo-3-hydroxy-4-phosphobutanoate + L-Glutamate (R05085, EC 2.6.1.52). Catalysed by phosphoserine aminotransferase: serC (N838_21700).
Step 4: O-Phospho-4-hydroxy-L-threonine => 2-Amino-3-oxo-4-phosphonooxybutyrate. O-Phospho-4-hydroxy-L-threonine + NAD+ <=> 2-Amino-3-oxo-4-phosphonooxybutyrate + NADH + H+ (R05681, EC 1.1.1.262). Catalysed by 4-hydroxythreonine-4-phosphate dehydrogenase: pdxA (N838_07395).
Step 5: 2-Amino-3-oxo-4-phosphonooxybutyrate => 3-Amino-2-oxopropyl phosphate. 2-Amino-3-oxo-4-phosphonooxybutyrate <=> 3-Amino-2-oxopropyl phosphate + CO2 (R07406, EC 1.1.1.262). Catalysed by 4-hydroxythreonine-4-phosphate dehydrogenase: pdxA.
Step 6: 3-Amino-2-oxopropyl phosphate => Pyridoxine phosphate. 3-Amino-2-oxopropyl phosphate + 1-Deoxy-D-xylulose 5-phosphate <=> Pyridoxine phosphate + Orthophosphate + 2 H2O (R05838, EC 2.6.99.2). Catalysed by pyridoxine 5-phosphate synthase: pdxJ (N838_18460).
Step 7: Pyridoxine phosphate => Pyridoxal phosphate. Pyridoxine phosphate + Oxygen <=> Hydrogen peroxide + Pyridoxal phosphate (R00278, EC 1.4.3.5). Catalysed by pyridoxamine 5'-phosphate oxidase: pdxH (N838_07705), N838_13770.

Pyrimidine ribonucleotide biosynthesis, UMP => UDP/UTP,CDP/CTP (module M00052, partly present):
Step 1: UMP <=> UDP. Reaction R00158. No gene is listed for this step.
Step 2: UDP <=> UTP. ATP + UDP <=> ADP + UTP (R00156, EC 2.7.4.6). Catalysed by nucleoside-diphosphate kinase: ndk.
Step 3: UTP => CTP. ATP + UTP + Ammonia <=> ADP + Orthophosphate + CTP (R00571, EC 6.3.4.2). Catalysed by CTP synthase: N838_28710. Alternatively: ATP + UTP + L-Glutamine + H2O <=> ADP + Orthophosphate + CTP + L-Glutamate (R00573, EC 6.3.4.2). Catalysed by CTP synthase: N838_28710.
Step 4: CTP <=> CDP. ATP + CDP <=> ADP + CTP (R00570, EC 2.7.4.6). Catalysed by nucleoside-diphosphate kinase: ndk.

C1-unit interconversion, prokaryotes (module M00140, partly present):
Step 1: Tetrahydrofolate => 5,10-Methylenetetrahydrofolate. 5,10-Methylenetetrahydrofolate + Glycine + H2O <=> Tetrahydrofolate + L-Serine (R00945, EC 2.1.2.1). Catalysed by glycine hydroxymethyltransferase: N838_13665, N838_21650.
Step 2: 5,10-Methylenetetrahydrofolate <=> 5,10-Methenyltetrahydrofolate. 5,10-Methylenetetrahydrofolate + NADP+ <=> 5,10-Methenyltetrahydrofolate + NADPH (R01220, EC 1.5.1.5). Catalysed by methylenetetrahydrofolate dehydrogenase (NADP+) / methenyltetrahydrofolate cyclohydrolase: folD (N838_11225).
Step 3: 5,10-Methenyltetrahydrofolate <=> 10-Formyltetrahydrofolate. 5,10-Methenyltetrahydrofolate + H2O <=> 10-Formyltetrahydrofolate + H+ (R01655, EC 3.5.4.9). Catalysed by methylenetetrahydrofolate dehydrogenase (NADP+) / methenyltetrahydrofolate cyclohydrolase: folD.
Step 4: 10-Formyltetrahydrofolate => Tetrahydrofolate. Reaction R00943. No gene is listed for this step.

Pantothenate biosynthesis, valine/L-aspartate => pantothenate (module M00119, partly present):
Step 1: L-Valine <=> 3-Methyl-2-oxobutanoic acid. L-Valine + 2-Oxoglutarate <=> 3-Methyl-2-oxobutanoic acid + L-Glutamate (R01214, EC 2.6.1.42). Catalysed by branched-chain amino acid aminotransferase: N838_30645.
Step 2: 3-Methyl-2-oxobutanoic acid => 2-Dehydropantoate. 5,10-Methylenetetrahydrofolate + 3-Methyl-2-oxobutanoic acid + H2O <=> Tetrahydrofolate + 2-Dehydropantoate (R01226, EC 2.1.2.11). Catalysed by 3-methyl-2-oxobutanoate hydroxymethyltransferase: panB (N838_17005).
Step 3: 2-Dehydropantoate => (R)-Pantoate. Reaction R02472. No gene is listed for this step.
Step 4: New starting compound: L-Aspartate => beta-Alanine. Reaction R00489. No gene is listed for this step.
Step 5: (R)-Pantoate + beta-Alanine => Pantothenate. ATP + (R)-Pantoate + beta-Alanine <=> AMP + Diphosphate + Pantothenate (R02473, EC 6.3.2.1). Catalysed by pantoate--beta-alanine ligase: N838_17000.

Further reactions:
  D-Fructose 6-phosphate => D-Mannose 6-phosphate. D-Mannose 6-phosphate <=> D-Fructose 6-phosphate (R00772, EC 5.3.1.8). Catalysed by mannose-6-phosphate isomerase: manA (N838_10160).
  D-Glucose 1-phosphate => UDP-glucose. UTP + D-Glucose 1-phosphate <=> Diphosphate + UDP-glucose (R00289, EC 2.7.7.9). Catalysed by UTP--glucose-1-phosphate uridylyltransferase: galU (N838_04765).
  UDP-glucose => UDP-glucuronate. UDP-glucose + H2O + 2 NAD+ <=> UDP-glucuronate + 2 NADH + 2 H+ (R00286, EC 1.1.1.22). Catalysed by UDPglucose 6-dehydrogenase: N838_21970.
  8-Amino-7-(carboxyamino)nonanoate => Dethiobiotin. 8-Amino-7-(carboxyamino)nonanoate + ATP <=> Dethiobiotin + ADP + Orthophosphate (R12934, EC 6.3.3.3). Catalysed by dethiobiotin synthetase: bioD.
  Chorismate => 4-Amino-4-deoxychorismate. Chorismate + L-Glutamine <=> 4-Amino-4-deoxychorismate + L-Glutamate (R01716, EC 2.6.1.85). Catalysed by para-aminobenzoate synthetase component I: pabB (N838_16115).
  4-Amino-4-deoxychorismate => 4-Aminobenzoate. 4-Amino-4-deoxychorismate <=> 4-Aminobenzoate + Pyruvate (R05553, EC 4.1.3.38). Catalysed by 4-amino-4-deoxychorismate lyase: pabC (N838_04065).
  Phylloquinone => Phylloquinol. Phylloquinone + NADH + H+ <=> Phylloquinol + NAD+ (R03816, EC 1.6.5.2). Catalysed by NAD(P)H dehydrogenase (quinone): wrbA (N838_30665).
  GTP => 7,8-Dihydroneopterin 3'-triphosphate. GTP + H2O <=> 7,8-Dihydroneopterin 3'-triphosphate + Formate (R00424, EC 3.5.4.16). Catalysed by GTP cyclohydrolase IA: folE; GTP cyclohydrolase IB: N838_01570.
  7,8-Dihydroneopterin 3'-triphosphate => 6-Pyruvoyltetrahydropterin. 7,8-Dihydroneopterin 3'-triphosphate <=> 6-Pyruvoyltetrahydropterin + Triphosphate (R04286, EC 4.2.3.12). Catalysed by 6-pyruvoyltetrahydropterin/6-carboxytetrahydropterin synthase: N838_01205, N838_21995.
  4-Methyl-5-(2-phosphooxyethyl)thiazole + 4-Amino-5-hydroxymethyl-2-methylpyrimidine diphosphate => Thiamin monophosphate. 4-Amino-5-hydroxymethyl-2-methylpyrimidine diphosphate + 4-Methyl-5-(2-phosphooxyethyl)thiazole <=> Diphosphate + Thiamin monophosphate (R03223, EC 2.5.1.3). Catalysed by thiamine-phosphate pyrophosphorylase: thiE.
  Menaquinone => Menaquinol. Menaquinone + H+ + NADH <=> Menaquinol + NAD+ (R02964, EC 1.6.5.2). Catalysed by NAD(P)H dehydrogenase (quinone): wrbA.
  NAD+ => NADP+. ATP + NAD+ <=> ADP + NADP+ (R00104, EC 2.7.1.23). Catalysed by NAD+ kinase: N838_01345.
  6-Hydroxymethyl-7,8-dihydropterin diphosphate => N-[(7,8-Dihydropterin-6-yl)methyl]-4-(beta-D-ribofuranosyl)aniline 5'-phosphate. 6-Hydroxymethyl-7,8-dihydropterin diphosphate + 4-(beta-D-Ribofuranosyl)aniline 5'-phosphate <=> N-[(7,8-Dihydropterin-6-yl)methyl]-4-(beta-D-ribofuranosyl)aniline 5'-phosphate + Diphosphate (R10339, EC 2.5.1.105). Catalysed by 7,8-dihydropterin-6-yl-methyl-4-(beta-D-ribofuranosyl)aminobenzene 5'-phosphate synthase: N838_21390.
  Dihydrofolate <=> Folate. Dihydrofolate + NAD+ <=> Folate + NADH + H+ (R02235, EC 1.5.1.3). Catalysed by dihydrofolate reductase: N838_30200.
  Folate => Tetrahydrofolate. Tetrahydrofolate + 2 NAD+ <=> Folate + 2 NADH + 2 H+ (R00937, EC 1.5.1.3). Catalysed by dihydrofolate reductase: N838_30200.
  Tetrahydrofolate <=> THF-L-glutamate. ATP + Tetrahydrofolate + L-Glutamate <=> ADP + Orthophosphate + THF-L-glutamate (R00942, EC 6.3.2.17). Catalysed by dihydrofolate synthase / folylpolyglutamate synthase: N838_17610.
  Folate => Tetrahydrofolate. Tetrahydrofolate + 2 NADP+ <=> Folate + 2 NADPH + 2 H+ (R00940, EC 1.5.1.3). Catalysed by dihydrofolate reductase: N838_30200.
  Dihydrofolate <=> Folate. Dihydrofolate + NADP+ <=> Folate + NADPH + H+ (R02236, EC 1.5.1.3). Catalysed by dihydrofolate reductase: N838_30200.
  UDP-glucuronate <=> UDP-D-galacturonate (R01385, EC 5.1.3.6). Catalysed by UDP-glucuronate 4-epimerase: N838_26330.
  4-Amino-5-hydroxymethyl-2-methylpyrimidine => 4-Amino-2-methyl-5-(phosphooxymethyl)pyrimidine. ATP + 4-Amino-5-hydroxymethyl-2-methylpyrimidine <=> ADP + 4-Amino-2-methyl-5-(phosphooxymethyl)pyrimidine (R03471, EC 2.7.1.49). Catalysed by hydroxymethylpyrimidine/phosphomethylpyrimidine kinase: thiD.
  Enzyme N6-(dihydrolipoyl)lysine <=> Enzyme N6-(lipoyl)lysine. Enzyme N6-(dihydrolipoyl)lysine + NAD+ <=> Enzyme N6-(lipoyl)lysine + NADH + H+ (R07618, EC 1.8.1.4). Catalysed by dihydrolipoyl dehydrogenase: lpdA (N838_15015), N838_20860.
  L-Methionine => S-Adenosyl-L-methionine. Orthophosphate + Diphosphate + S-Adenosyl-L-methionine <=> ATP + L-Methionine + H2O (R00177, EC 2.5.1.6). Catalysed by S-adenosylmethionine synthetase: N838_10530, N838_17815.
  Cob(I)alamin => Cobamide coenzyme. ATP + Cob(I)alamin <=> Triphosphate + Cobamide coenzyme (R01492, EC 2.5.1.17). Catalysed by cob(I)alamin adenosyltransferase: cobO.
  Biopterin => Tetrahydrobiopterin. Tetrahydrobiopterin + 2 NADP+ <=> Biopterin + 2 NADPH + 2 H+ (R01812, EC 1.5.1.33). Catalysed by pteridine reductase: N838_01580.
  L-Cysteine => [Enzyme]-S-sulfanylcysteine. [Enzyme]-cysteine + L-Cysteine <=> [Enzyme]-S-sulfanylcysteine + L-Alanine (R07460, EC 2.8.1.7). Catalysed by cysteine desulfurase: nifS (N838_15815).
  Biopterin => 7,8-Dihydrobiopterin. 7,8-Dihydrobiopterin + NADP+ <=> Biopterin + NADPH + H+ (R12644, EC 1.5.1.33). Catalysed by pteridine reductase: N838_01580.
  7,8-Dihydrobiopterin => Tetrahydrobiopterin. Tetrahydrobiopterin + NADP+ <=> 7,8-Dihydrobiopterin + NADPH + H+ (R11765, EC 1.5.1.3, 1.5.1.33). Catalysed by dihydrofolate reductase: N838_30200; pteridine reductase: N838_01580.
  THF-polyglutamate <=> THF-polyglutamate. ATP + THF-polyglutamate(n) + L-Glutamate <=> ADP + Orthophosphate + THF-polyglutamate(n+1) (R04241, EC 6.3.2.17). Catalysed by dihydrofolate synthase / folylpolyglutamate synthase: N838_17610.

Other genes on the map:
  N838_00440: sterol-binding protein [K24843]

Modules complete in this genome:
  Riboflavin biosynthesis, plants and bacteria, GTP => riboflavin/FMN/FAD (M00125)
  Tetrahydrofolate biosynthesis, GTP => THF (M00126)
  Adenine ribonucleotide biosynthesis, IMP => ADP,ATP (M00049)
  NAD biosynthesis, aspartate => quinolinate => NAD (M00115)
  Glutathione biosynthesis, glutamate => glutathione (M00118)
  Coenzyme A biosynthesis, pantothenate => CoA (M00120)
  Heme biosynthesis, plants and bacteria, glutamate => heme (M00121)
  Cobalamin biosynthesis, cobyrinate a,c-diamide => cobalamin (M00122)
  Biotin biosynthesis, pimeloyl-ACP/CoA => biotin (M00123)
  Pimeloyl-ACP biosynthesis, BioC-BioH pathway, malonyl-ACP => pimeloyl-ACP (M00572)
  Siroheme biosynthesis, glutamyl-tRNA => siroheme (M00846)
  Lipoic acid biosynthesis, plants and bacteria, octanoyl-ACP => dihydrolipoyl-E2/H (M00881)
  Molybdenum cofactor biosynthesis, GTP => molybdenum cofactor (M00880)
